Metabolic pathways - Baekduia soli (part 1 of 7)
KEGG pathway bsol01100
Organism: Baekduia soli (Prokaryotes > Bacteria > Actinomycetota > Baekduia)
Projected from a reference pathway through KEGG orthologs, so not all of it need apply to this organism.
Class: Pathway map

[beta-Oxidation (module M00087, complete in this genome)]
(1) Palmitoyl-CoA <=> trans-Hexadec-2-enoyl-CoA. Palmitoyl-CoA + FAD <=> trans-Hexadec-2-enoyl-CoA + FADH2 (R01279, EC 1.3.8.7, 1.3.8.8). Catalysed by acyl-CoA dehydrogenase: FSW04_01885, FSW04_02095, FSW04_04340, FSW04_04430, FSW04_07030, FSW04_11435, FSW04_22450, FSW04_22910, FSW04_23320, FSW04_23960; long-chain-acyl-CoA dehydrogenase: FSW04_20890.
(2) trans-Hexadec-2-enoyl-CoA <=> (S)-3-Hydroxyhexadecanoyl-CoA. (S)-3-Hydroxyhexadecanoyl-CoA <=> trans-Hexadec-2-enoyl-CoA + H2O (R04738, EC 4.2.1.17). Catalysed by enoyl-CoA hydratase: FSW04_00050; 3-hydroxyacyl-CoA dehydrogenase / enoyl-CoA hydratase / 3-hydroxybutyryl-CoA epimerase: FSW04_01705.
(3) (S)-3-Hydroxyhexadecanoyl-CoA <=> 3-Oxopalmitoyl-CoA. (S)-3-Hydroxyhexadecanoyl-CoA + NAD+ <=> 3-Oxopalmitoyl-CoA + NADH + H+ (R04737, EC 1.1.1.35). Catalysed by 3-hydroxyacyl-CoA dehydrogenase / enoyl-CoA hydratase / 3-hydroxybutyryl-CoA epimerase: FSW04_01705.
(4) 3-Oxopalmitoyl-CoA <=> Tetradecanoyl-CoA + Acetyl-CoA. Tetradecanoyl-CoA + Acetyl-CoA <=> CoA + 3-Oxopalmitoyl-CoA (R03991, EC 2.3.1.16). Catalysed by acetyl-CoA acyltransferase: FSW04_25125.
(5) Tetradecanoyl-CoA <=> trans-Tetradec-2-enoyl-CoA. Tetradecanoyl-CoA + FAD <=> trans-Tetradec-2-enoyl-CoA + FADH2 (R03990, EC 1.3.8.7, 1.3.8.8). Catalysed by acyl-CoA dehydrogenase: FSW04_01885, FSW04_02095, FSW04_04340, FSW04_04430, FSW04_07030, FSW04_11435, FSW04_22450, FSW04_22910, FSW04_23320, FSW04_23960; long-chain-acyl-CoA dehydrogenase: FSW04_20890.
(6) trans-Tetradec-2-enoyl-CoA <=> (S)-3-Hydroxytetradecanoyl-CoA. (S)-3-Hydroxytetradecanoyl-CoA <=> trans-Tetradec-2-enoyl-CoA + H2O (R04740, EC 4.2.1.17). Catalysed by enoyl-CoA hydratase: FSW04_00050; 3-hydroxyacyl-CoA dehydrogenase / enoyl-CoA hydratase / 3-hydroxybutyryl-CoA epimerase: FSW04_01705.
(7) (S)-3-Hydroxytetradecanoyl-CoA <=> 3-Oxotetradecanoyl-CoA. (S)-3-Hydroxytetradecanoyl-CoA + NAD+ <=> 3-Oxotetradecanoyl-CoA + NADH (R04739, EC 1.1.1.35). Catalysed by 3-hydroxyacyl-CoA dehydrogenase / enoyl-CoA hydratase / 3-hydroxybutyryl-CoA epimerase: FSW04_01705.
(8) 3-Oxotetradecanoyl-CoA <=> Lauroyl-CoA + Acetyl-CoA. Lauroyl-CoA + Acetyl-CoA <=> CoA + 3-Oxotetradecanoyl-CoA (R03858, EC 2.3.1.16). Catalysed by acetyl-CoA acyltransferase: FSW04_25125.
(9) Lauroyl-CoA <=> 2-trans-Dodecenoyl-CoA. Lauroyl-CoA + FAD <=> 2-trans-Dodecenoyl-CoA + FADH2 (R03857, EC 1.3.8.7, 1.3.8.8). Catalysed by acyl-CoA dehydrogenase: FSW04_01885, FSW04_02095, FSW04_04340, FSW04_04430, FSW04_07030, FSW04_11435, FSW04_22450, FSW04_22910, FSW04_23320, FSW04_23960; long-chain-acyl-CoA dehydrogenase: FSW04_20890.
(10) 2-trans-Dodecenoyl-CoA <=> (S)-3-Hydroxydodecanoyl-CoA. (S)-3-Hydroxydodecanoyl-CoA <=> 2-trans-Dodecenoyl-CoA + H2O (R04170, EC 4.2.1.17). Catalysed by enoyl-CoA hydratase: FSW04_00050; 3-hydroxyacyl-CoA dehydrogenase / enoyl-CoA hydratase / 3-hydroxybutyryl-CoA epimerase: FSW04_01705.
(11) (S)-3-Hydroxydodecanoyl-CoA <=> 3-Oxododecanoyl-CoA. (S)-3-Hydroxydodecanoyl-CoA + NAD+ <=> 3-Oxododecanoyl-CoA + NADH + H+ (R04741, EC 1.1.1.35). Catalysed by 3-hydroxyacyl-CoA dehydrogenase / enoyl-CoA hydratase / 3-hydroxybutyryl-CoA epimerase: FSW04_01705.
(12) 3-Oxododecanoyl-CoA <=> Decanoyl-CoA + Acetyl-CoA. Decanoyl-CoA + Acetyl-CoA <=> CoA + 3-Oxododecanoyl-CoA (R04742, EC 2.3.1.16). Catalysed by acetyl-CoA acyltransferase: FSW04_25125.
(13) Decanoyl-CoA <=> trans-Dec-2-enoyl-CoA. Decanoyl-CoA + FAD <=> trans-Dec-2-enoyl-CoA + FADH2 (R04754, EC 1.3.8.7, 1.3.8.8). Catalysed by acyl-CoA dehydrogenase: FSW04_01885, FSW04_02095, FSW04_04340, FSW04_04430, FSW04_07030, FSW04_11435, FSW04_22450, FSW04_22910, FSW04_23320, FSW04_23960; long-chain-acyl-CoA dehydrogenase: FSW04_20890.
(14) trans-Dec-2-enoyl-CoA <=> (S)-Hydroxydecanoyl-CoA. (S)-Hydroxydecanoyl-CoA <=> trans-Dec-2-enoyl-CoA + H2O (R04744, EC 4.2.1.17). Catalysed by enoyl-CoA hydratase: FSW04_00050; 3-hydroxyacyl-CoA dehydrogenase / enoyl-CoA hydratase / 3-hydroxybutyryl-CoA epimerase: FSW04_01705.
(15) (S)-Hydroxydecanoyl-CoA <=> 3-Oxodecanoyl-CoA. Reaction R04743. No gene is listed for this step.
(16) 3-Oxodecanoyl-CoA <=> Octanoyl-CoA + Acetyl-CoA. Octanoyl-CoA + Acetyl-CoA <=> CoA + 3-Oxodecanoyl-CoA (R03778, EC 2.3.1.16). Catalysed by acetyl-CoA acyltransferase: FSW04_25125.
(17) Octanoyl-CoA <=> trans-Oct-2-enoyl-CoA. Octanoyl-CoA + FAD <=> trans-Oct-2-enoyl-CoA + FADH2 (R03777, EC 1.3.8.7, 1.3.8.8). Catalysed by acyl-CoA dehydrogenase: FSW04_01885, FSW04_02095, FSW04_04340, FSW04_04430, FSW04_07030, FSW04_11435, FSW04_22450, FSW04_22910, FSW04_23320, FSW04_23960; long-chain-acyl-CoA dehydrogenase: FSW04_20890.
(18) trans-Oct-2-enoyl-CoA <=> (S)-3-Hydroxyoctanoyl-CoA. (S)-3-Hydroxyoctanoyl-CoA <=> trans-Oct-2-enoyl-CoA + H2O (R04746, EC 4.2.1.17). Catalysed by enoyl-CoA hydratase: FSW04_00050; 3-hydroxyacyl-CoA dehydrogenase / enoyl-CoA hydratase / 3-hydroxybutyryl-CoA epimerase: FSW04_01705.
(19) (S)-3-Hydroxyoctanoyl-CoA <=> 3-Oxooctanoyl-CoA. (S)-3-Hydroxyoctanoyl-CoA + NAD+ <=> 3-Oxooctanoyl-CoA + NADH + H+ (R04745, EC 1.1.1.35). Catalysed by 3-hydroxyacyl-CoA dehydrogenase / enoyl-CoA hydratase / 3-hydroxybutyryl-CoA epimerase: FSW04_01705.
(20) 3-Oxooctanoyl-CoA <=> Hexanoyl-CoA + Acetyl-CoA. Hexanoyl-CoA + Acetyl-CoA <=> CoA + 3-Oxooctanoyl-CoA (R04747, EC 2.3.1.16). Catalysed by acetyl-CoA acyltransferase: FSW04_25125.
(21) Hexanoyl-CoA <=> trans-Hex-2-enoyl-CoA. Hexanoyl-CoA + FAD <=> trans-Hex-2-enoyl-CoA + FADH2 (R04751, EC 1.3.8.7, 1.3.8.8). Catalysed by acyl-CoA dehydrogenase: FSW04_01885, FSW04_02095, FSW04_04340, FSW04_04430, FSW04_07030, FSW04_11435, FSW04_22450, FSW04_22910, FSW04_23320, FSW04_23960; long-chain-acyl-CoA dehydrogenase: FSW04_20890.
(22) trans-Hex-2-enoyl-CoA <=> (S)-Hydroxyhexanoyl-CoA. (S)-Hydroxyhexanoyl-CoA <=> trans-Hex-2-enoyl-CoA + H2O (R04749, EC 4.2.1.17). Catalysed by enoyl-CoA hydratase: FSW04_00050; 3-hydroxyacyl-CoA dehydrogenase / enoyl-CoA hydratase / 3-hydroxybutyryl-CoA epimerase: FSW04_01705.
(23) (S)-Hydroxyhexanoyl-CoA <=> 3-Oxohexanoyl-CoA. (S)-Hydroxyhexanoyl-CoA + NAD+ <=> 3-Oxohexanoyl-CoA + NADH + H+ (R04748, EC 1.1.1.35). Catalysed by 3-hydroxyacyl-CoA dehydrogenase / enoyl-CoA hydratase / 3-hydroxybutyryl-CoA epimerase: FSW04_01705.
(24) 3-Oxohexanoyl-CoA <=> Butanoyl-CoA + Acetyl-CoA. Acetyl-CoA + Butanoyl-CoA <=> CoA + 3-Oxohexanoyl-CoA (R01177, EC 2.3.1.16, 2.3.1.9). Catalysed by acetyl-CoA C-acetyltransferase: FSW04_01710, FSW04_01990, FSW04_02150, FSW04_02155, FSW04_08705, FSW04_09010, FSW04_23475; acetyl-CoA acyltransferase: FSW04_25125.
(25) Butanoyl-CoA <=> Crotonoyl-CoA. Butanoyl-CoA + FAD <=> FADH2 + Crotonoyl-CoA (R01175, EC 1.3.8.7). Catalysed by acyl-CoA dehydrogenase: FSW04_01885, FSW04_02095, FSW04_04340, FSW04_04430, FSW04_07030, FSW04_11435, FSW04_22450, FSW04_22910, FSW04_23320, FSW04_23960.
(26) Crotonoyl-CoA <=> (S)-3-Hydroxybutanoyl-CoA. (S)-3-Hydroxybutanoyl-CoA <=> Crotonoyl-CoA + H2O (R03026, EC 4.2.1.150, 4.2.1.17). Catalysed by enoyl-CoA hydratase: FSW04_00050; short-chain-enoyl-CoA hydratase: FSW04_01550, FSW04_23380, FSW04_25140; 3-hydroxyacyl-CoA dehydrogenase / enoyl-CoA hydratase / 3-hydroxybutyryl-CoA epimerase: FSW04_01705; enoyl-CoA hydratase / 3-hydroxyacyl-CoA dehydrogenase: FSW04_22895.
(27) (S)-3-Hydroxybutanoyl-CoA <=> Acetoacetyl-CoA. (S)-3-Hydroxybutanoyl-CoA + NAD+ <=> Acetoacetyl-CoA + NADH + H+ (R01975, EC 1.1.1.35). Catalysed by 3-hydroxyacyl-CoA dehydrogenase / enoyl-CoA hydratase / 3-hydroxybutyryl-CoA epimerase: FSW04_01705; enoyl-CoA hydratase / 3-hydroxyacyl-CoA dehydrogenase: FSW04_22895.
(28) Acetoacetyl-CoA <=> Acetyl-CoA. 2 Acetyl-CoA <=> CoA + Acetoacetyl-CoA (R00238, EC 2.3.1.16, 2.3.1.9). Catalysed by acetyl-CoA C-acetyltransferase: FSW04_01710, FSW04_01990, FSW04_02150, FSW04_02155, FSW04_08705, FSW04_09010, FSW04_23475; acetyl-CoA acyltransferase: FSW04_25125.

[Citrate cycle (TCA cycle, Krebs cycle) (module M00009, complete in this genome)]
(1) Acetyl-CoA + Oxaloacetate <=> Citrate. Citrate + CoA <=> Acetyl-CoA + H2O + Oxaloacetate (R00351, EC 2.3.3.1). Catalysed by citrate synthase: FSW04_02720, FSW04_05815.
(2) Citrate <=> Isocitrate. Citrate <=> cis-Aconitate + H2O (R01325, EC 4.2.1.3). Catalysed by aconitate hydratase: FSW04_05515. Then: Isocitrate <=> cis-Aconitate + H2O (R01900, EC 4.2.1.3). Catalysed by aconitate hydratase: FSW04_05515. Alternatively: Citrate <=> Isocitrate (R01324, EC 4.2.1.3). Catalysed by aconitate hydratase: FSW04_05515.
(3) Isocitrate <=> 2-Oxoglutarate. Isocitrate + NADP+ <=> Oxalosuccinate + NADPH + H+ (R01899, EC 1.1.1.42). Catalysed by isocitrate dehydrogenase: FSW04_07650. Then: Oxalosuccinate <=> 2-Oxoglutarate + CO2 (R00268, EC 1.1.1.42). Catalysed by isocitrate dehydrogenase: FSW04_07650. Alternatively: Isocitrate + NADP+ <=> 2-Oxoglutarate + CO2 + NADPH + H+ (R00267, EC 1.1.1.42). Catalysed by isocitrate dehydrogenase: FSW04_07650.
(4) 2-Oxoglutarate + Enzyme N6-(lipoyl)lysine => [Dihydrolipoyllysine-residue succinyltransferase] S-succinyldihydrolipoyllysine. Reaction R00621 then R03316 or R01700. No gene is listed for this step.
(5) [Dihydrolipoyllysine-residue succinyltransferase] S-succinyldihydrolipoyllysine => Succinyl-CoA + Enzyme N6-(dihydrolipoyl)lysine. Reaction R02570. No gene is listed for this step.
(6) Enzyme N6-(dihydrolipoyl)lysine <=> Enzyme N6-(lipoyl)lysine. Enzyme N6-(dihydrolipoyl)lysine + NAD+ <=> Enzyme N6-(lipoyl)lysine + NADH + H+ (R07618, EC 1.8.1.4). Catalysed by dihydrolipoyl dehydrogenase: lpdA (FSW04_04665), lpdA (FSW04_07090).
* Alternative to steps 4-5: 2-Oxoglutarate <=> Succinyl-CoA. 2 Reduced ferredoxin + Succinyl-CoA + CO2 + 2 H+ <=> 2 Oxidized ferredoxin + 2-Oxoglutarate + CoA (R01197, EC 1.2.7.11, 1.2.7.3). Catalysed by 2-oxoglutarate/2-oxoacid ferredoxin oxidoreductase subunit alpha: FSW04_16575; 2-oxoglutarate/2-oxoacid ferredoxin oxidoreductase subunit beta: FSW04_16580.
(7) Succinyl-CoA <=> Succinate. ATP + Succinate + CoA <=> ADP + Orthophosphate + Succinyl-CoA (R00405, EC 6.2.1.5). Catalysed by succinyl-CoA synthetase alpha subunit: sucD (FSW04_01105), FSW04_11175; succinyl-CoA synthetase beta subunit: sucC (FSW04_01100), FSW04_11180.
(8) Succinate <=> Fumarate. Quinone + Succinate <=> Hydroquinone + Fumarate (R02164, EC 1.3.5.1). Catalysed by succinate dehydrogenase flavoprotein subunit: FSW04_07620; succinate dehydrogenase iron-sulfur subunit: FSW04_07615; succinate dehydrogenase cytochrome b subunit: FSW04_07610.
(9) Fumarate <=> (S)-Malate. (S)-Malate <=> Fumarate + H2O (R01082, EC 4.2.1.2). Catalysed by fumarate hydratase, class II: FSW04_02920.
(10) (S)-Malate <=> Oxaloacetate. (S)-Malate + NAD+ <=> Oxaloacetate + NADH + H+ (R00342, EC 1.1.1.37). Catalysed by malate dehydrogenase: FSW04_07655.

[Pentose phosphate pathway (Pentose phosphate cycle) (module M00004, complete in this genome)]
(1) beta-D-Glucose 6-phosphate <=> D-Glucono-1,5-lactone 6-phosphate. beta-D-Glucose 6-phosphate + NADP+ <=> D-Glucono-1,5-lactone 6-phosphate + NADPH + H+ (R02736, EC 1.1.1.363, 1.1.1.49). Catalysed by glucose-6-phosphate 1-dehydrogenase: zwf (FSW04_08775), FSW04_10880, zwf (FSW04_24955). Alternatively: beta-D-Glucose 6-phosphate + NAD+ <=> D-Glucono-1,5-lactone 6-phosphate + NADH + H+ (R10907, EC 1.1.1.363). Catalysed by glucose-6-phosphate 1-dehydrogenase: zwf, FSW04_10880.
(2) D-Glucono-1,5-lactone 6-phosphate <=> 6-Phospho-D-gluconate. D-Glucono-1,5-lactone 6-phosphate + H2O <=> 6-Phospho-D-gluconate (R02035, EC 3.1.1.31). Catalysed by 6-phosphogluconolactonase: pgl (FSW04_08760).
(3) 6-Phospho-D-gluconate <=> D-Ribulose 5-phosphate. 6-Phospho-D-gluconate + NADP+ <=> D-Ribulose 5-phosphate + CO2 + NADPH + H+ (R01528, EC 1.1.1.44). Catalysed by 6-phosphogluconate dehydrogenase: gndA (FSW04_00065), gnd (FSW04_08780), gnd (FSW04_12430). Alternatively: 6-Phospho-D-gluconate + NAD+ <=> D-Ribulose 5-phosphate + CO2 + NADH + H+ (R10221, EC 1.1.1.343). Catalysed by 6-phosphogluconate dehydrogenase: gndA, gnd.
(4) D-Ribulose 5-phosphate <=> D-Xylulose 5-phosphate (R01529, EC 5.1.3.1). Catalysed by ribulose-phosphate 3-epimerase: rpe (FSW04_14355).
(5) From the product of step 3: D-Ribulose 5-phosphate <=> D-Ribose 5-phosphate. D-Ribose 5-phosphate <=> D-Ribulose 5-phosphate (R01056, EC 5.3.1.6). Catalysed by ribose 5-phosphate isomerase A: rpiA (FSW04_09530); ribose 5-phosphate isomerase B: rpiB (FSW04_09100), FSW04_15750.
(6) D-Ribose 5-phosphate + D-Xylulose 5-phosphate <=> Sedoheptulose 7-phosphate + D-Glyceraldehyde 3-phosphate. Sedoheptulose 7-phosphate + D-Glyceraldehyde 3-phosphate <=> D-Ribose 5-phosphate + D-Xylulose 5-phosphate (R01641, EC 2.2.1.1). Catalysed by transketolase: tkt (FSW04_04395).
(7) Sedoheptulose 7-phosphate + D-Glyceraldehyde 3-phosphate <=> D-Erythrose 4-phosphate + D-Fructose 6-phosphate (R08575, EC 2.2.1.2). Catalysed by transaldolase: tal (FSW04_07190).
(8) D-Erythrose 4-phosphate + D-Xylulose 5-phosphate <=> D-Fructose 6-phosphate + D-Glyceraldehyde 3-phosphate. D-Fructose 6-phosphate + D-Glyceraldehyde 3-phosphate <=> D-Erythrose 4-phosphate + D-Xylulose 5-phosphate (R01067, EC 2.2.1.1). Catalysed by transketolase: tkt.
(9) D-Fructose 6-phosphate <=> alpha-D-Glucose 6-phosphate. alpha-D-Glucose 6-phosphate <=> D-Fructose 6-phosphate (R13199, EC 5.3.1.9). Catalysed by glucose/mannose-6-phosphate isomerase: FSW04_09245.
(10) alpha-D-Glucose 6-phosphate <=> beta-D-Glucose 6-phosphate (R02739, EC 5.3.1.9). Catalysed by glucose/mannose-6-phosphate isomerase: FSW04_09245.

[Histidine biosynthesis, PRPP => histidine (module M00026, complete in this genome)]
(1) 5-Phospho-alpha-D-ribose 1-diphosphate <=> 1-(5-Phospho-D-ribosyl)-ATP. 1-(5-Phospho-D-ribosyl)-ATP + Diphosphate <=> ATP + 5-Phospho-alpha-D-ribose 1-diphosphate (R01071, EC 2.4.2.17). Catalysed by ATP phosphoribosyltransferase: FSW04_17295; ATP phosphoribosyltransferase regulatory subunit: FSW04_17300.
(2) 1-(5-Phospho-D-ribosyl)-ATP <=> Phosphoribosyl-AMP. 1-(5-Phospho-D-ribosyl)-ATP + H2O <=> Phosphoribosyl-AMP + Diphosphate (R04035, EC 3.6.1.31). Catalysed by phosphoribosyl-AMP cyclohydrolase / phosphoribosyl-ATP pyrophosphohydrolase: FSW04_19970.
(3) Phosphoribosyl-AMP <=> 5-(5-Phospho-D-ribosylaminoformimino)-1-(5-phosphoribosyl)-imidazole-4-carboxamide. Phosphoribosyl-AMP + H2O <=> 5-(5-Phospho-D-ribosylaminoformimino)-1-(5-phosphoribosyl)-imidazole-4-carboxamide (R04037, EC 3.5.4.19). Catalysed by phosphoribosyl-AMP cyclohydrolase / phosphoribosyl-ATP pyrophosphohydrolase: FSW04_19970.
(4) 5-(5-Phospho-D-ribosylaminoformimino)-1-(5-phosphoribosyl)-imidazole-4-carboxamide <=> N-(5'-Phospho-D-1'-ribulosylformimino)-5-amino-1-(5''-phospho-D-ribosyl)-4-imidazolecarboxamide (R04640, EC 5.3.1.16). Catalysed by phosphoribosylformimino-5-aminoimidazole carboxamide ribotide isomerase: hisA (FSW04_17275).
(5) N-(5'-Phospho-D-1'-ribulosylformimino)-5-amino-1-(5''-phospho-D-ribosyl)-4-imidazolecarboxamide <=> D-erythro-1-(Imidazol-4-yl)glycerol 3-phosphate. N-(5'-Phospho-D-1'-ribulosylformimino)-5-amino-1-(5''-phospho-D-ribosyl)-4-imidazolecarboxamide + L-Glutamine <=> D-erythro-1-(Imidazol-4-yl)glycerol 3-phosphate + 1-(5'-Phosphoribosyl)-5-amino-4-imidazolecarboxamide + L-Glutamate (R04558, EC 4.3.2.10). Catalysed by imidazole glycerol-phosphate synthase subunit HisF: hisF (FSW04_17270); imidazole glycerol-phosphate synthase subunit HisH: hisH (FSW04_17280).
(6) D-erythro-1-(Imidazol-4-yl)glycerol 3-phosphate <=> 3-(Imidazol-4-yl)-2-oxopropyl phosphate. D-erythro-1-(Imidazol-4-yl)glycerol 3-phosphate <=> 3-(Imidazol-4-yl)-2-oxopropyl phosphate + H2O (R03457, EC 4.2.1.19). Catalysed by imidazoleglycerol-phosphate dehydratase: hisB (FSW04_17285).
(7) 3-(Imidazol-4-yl)-2-oxopropyl phosphate <=> L-Histidinol phosphate. L-Histidinol phosphate + 2-Oxoglutarate <=> 3-(Imidazol-4-yl)-2-oxopropyl phosphate + L-Glutamate (R03243, EC 2.6.1.9). Catalysed by histidinol-phosphate aminotransferase: FSW04_05145, FSW04_14280, FSW04_23565.
(8) L-Histidinol phosphate <=> L-Histidinol. L-Histidinol phosphate + H2O <=> L-Histidinol + Orthophosphate (R03013, EC 3.1.3.15). Catalysed by histidinol-phosphatase (PHP family): FSW04_22715.
(9) L-Histidinol <=> L-Histidinal. L-Histidinol + NAD+ <=> L-Histidinal + NADH + H+ (R03012, EC 1.1.1.23). Catalysed by histidinol dehydrogenase: hisD (FSW04_17290).
(10) L-Histidinal <=> L-Histidine. L-Histidinal + H2O + NAD+ <=> L-Histidine + NADH + H+ (R01163, EC 1.1.1.23). Catalysed by histidinol dehydrogenase: hisD.

[Glycolysis (Embden-Meyerhof pathway), glucose => pyruvate (module M00001, complete in this genome)]
(1) alpha-D-Glucose <=> alpha-D-Glucose 6-phosphate. ATP + alpha-D-Glucose <=> ADP + alpha-D-Glucose 6-phosphate (R01786, EC 2.7.1.2). Catalysed by glucokinase: FSW04_07730, FSW04_08790, FSW04_09535.
(2) alpha-D-Glucose 6-phosphate <=> D-Fructose 6-phosphate. Reaction R13199 (FSW04_09245), as in step 9 of module M00004.
(3) D-Fructose 6-phosphate <=> D-Fructose 1,6-bisphosphate. ATP + D-Fructose 6-phosphate <=> ADP + D-Fructose 1,6-bisphosphate (R00756, EC 2.7.1.11). Catalysed by ATP-dependent phosphofructokinase / diphosphate-dependent phosphofructokinase: FSW04_05315.
(4) D-Fructose 1,6-bisphosphate <=> Glycerone phosphate + D-Glyceraldehyde 3-phosphate (R01068, EC 4.1.2.13). Catalysed by fructose 1,6-bisphosphate aldolase/phosphatase: FSW04_12465; fructose-bisphosphate aldolase, class I: FSW04_07915.
(5) Glycerone phosphate <=> D-Glyceraldehyde 3-phosphate. D-Glyceraldehyde 3-phosphate <=> Glycerone phosphate (R01015, EC 5.3.1.1). Catalysed by triosephosphate isomerase (TIM): FSW04_10015.
(6) D-Glyceraldehyde 3-phosphate <=> 3-Phospho-D-glyceroyl phosphate. D-Glyceraldehyde 3-phosphate + Orthophosphate + NAD+ <=> 3-Phospho-D-glyceroyl phosphate + NADH + H+ (R01061, EC 1.2.1.12). Catalysed by glyceraldehyde 3-phosphate dehydrogenase (phosphorylating): gap (FSW04_10005).
(7) 3-Phospho-D-glyceroyl phosphate <=> 3-Phospho-D-glycerate. ATP + 3-Phospho-D-glycerate <=> ADP + 3-Phospho-D-glyceroyl phosphate (R01512, EC 2.7.2.3). Catalysed by phosphoglycerate kinase: FSW04_10010.
(8) 3-Phospho-D-glycerate <=> 2-Phospho-D-glycerate. 2-Phospho-D-glycerate <=> 3-Phospho-D-glycerate (R01518, EC 5.4.2.11, 5.4.2.12). Catalysed by 2,3-bisphosphoglycerate-independent phosphoglycerate mutase: FSW04_10020; 2,3-bisphosphoglycerate-dependent phosphoglycerate mutase: FSW04_04290, FSW04_11205; 2,3-bisphosphoglycerate-independent phosphoglycerate mutase: FSW04_05135.
(9) 2-Phospho-D-glycerate <=> Phosphoenolpyruvate. 2-Phospho-D-glycerate <=> Phosphoenolpyruvate + H2O (R00658, EC 4.2.1.11). Catalysed by enolase 1/2/3: FSW04_07875.
(10) Phosphoenolpyruvate <=> Pyruvate. ATP + Pyruvate <=> ADP + Phosphoenolpyruvate (R00200, EC 2.7.1.40). Catalysed by pyruvate kinase: pyk (FSW04_05730).

[Deoxyribonucleotide biosynthesis, ADP/GDP/CDP/UDP => dATP/dGTP/dCTP/dUTP (module M00053, complete in this genome)]
(1) ADP <=> dADP. dADP + Thioredoxin disulfide + H2O <=> Thioredoxin + ADP (R02017, EC 1.17.4.1). Catalysed by ribonucleoside-diphosphate reductase alpha chain: FSW04_00440; ribonucleoside-diphosphate reductase beta chain: FSW04_09130.
(2) dADP <=> dATP. ATP + dADP <=> ADP + dATP (R01137, EC 2.7.4.6). Catalysed by nucleoside-diphosphate kinase: FSW04_20325.
(3) New starting compound: GDP <=> dGDP. dGDP + Thioredoxin disulfide + H2O <=> GDP + Thioredoxin (R02019, EC 1.17.4.1). Catalysed by ribonucleoside-diphosphate reductase alpha chain: FSW04_00440; ribonucleoside-diphosphate reductase beta chain: FSW04_09130.
(4) dGDP <=> dGTP. ATP + dGDP <=> ADP + dGTP (R01857, EC 2.7.4.6). Catalysed by nucleoside-diphosphate kinase: FSW04_20325.
(5) New starting compound: CDP <=> dCDP. dCDP + Thioredoxin disulfide + H2O <=> Thioredoxin + CDP (R02024, EC 1.17.4.1). Catalysed by ribonucleoside-diphosphate reductase alpha chain: FSW04_00440; ribonucleoside-diphosphate reductase beta chain: FSW04_09130.
(6) dCDP <=> dCTP. ATP + dCDP <=> ADP + dCTP (R02326, EC 2.7.4.6). Catalysed by nucleoside-diphosphate kinase: FSW04_20325.
(7) New starting compound: UDP <=> dUDP. dUDP + Thioredoxin disulfide + H2O <=> Thioredoxin + UDP (R02018, EC 1.17.4.1). Catalysed by ribonucleoside-diphosphate reductase alpha chain: FSW04_00440; ribonucleoside-diphosphate reductase beta chain: FSW04_09130.
(8) dUDP <=> dUTP. ATP + dUDP <=> ADP + dUTP (R02331, EC 2.7.4.6). Catalysed by nucleoside-diphosphate kinase: FSW04_20325.

[UDP-MurNAc biosynthesis, Fru-6P => UDP-MurNAc (module M00995, complete in this genome)]
(1) D-Fructose 6-phosphate <=> D-Glucosamine 6-phosphate. L-Glutamine + D-Fructose 6-phosphate <=> L-Glutamate + D-Glucosamine 6-phosphate (R00768, EC 2.6.1.16). Catalysed by glutamine---fructose-6-phosphate transaminase (isomerizing): FSW04_05880, FSW04_15040, glmS (FSW04_21740).
(2) D-Glucosamine 6-phosphate <=> alpha-D-Glucosamine 1-phosphate. alpha-D-Glucosamine 1-phosphate <=> D-Glucosamine 6-phosphate (R02060, EC 5.4.2.10). Catalysed by phosphoglucosamine mutase: glmM (FSW04_21745).
(3) alpha-D-Glucosamine 1-phosphate <=> N-Acetyl-alpha-D-glucosamine 1-phosphate. Acetyl-CoA + alpha-D-Glucosamine 1-phosphate <=> CoA + N-Acetyl-alpha-D-glucosamine 1-phosphate (R05332, EC 2.3.1.157). Catalysed by bifunctional UDP-N-acetylglucosamine pyrophosphorylase / glucosamine-1-phosphate N-acetyltransferase: glmU (FSW04_07805).
(4) N-Acetyl-alpha-D-glucosamine 1-phosphate <=> UDP-N-acetyl-alpha-D-glucosamine. UTP + N-Acetyl-alpha-D-glucosamine 1-phosphate <=> Diphosphate + UDP-N-acetyl-alpha-D-glucosamine (R00416, EC 2.7.7.23). Catalysed by bifunctional UDP-N-acetylglucosamine pyrophosphorylase / glucosamine-1-phosphate N-acetyltransferase: glmU.
(5) UDP-N-acetyl-alpha-D-glucosamine <=> UDP-N-acetyl-3-(1-carboxyvinyl)-D-glucosamine. Phosphoenolpyruvate + UDP-N-acetyl-alpha-D-glucosamine <=> UDP-N-acetyl-3-(1-carboxyvinyl)-D-glucosamine + Orthophosphate (R00660, EC 2.5.1.7). Catalysed by UDP-N-acetylglucosamine 1-carboxyvinyltransferase: murA (FSW04_17305).
(6) UDP-N-acetyl-3-(1-carboxyvinyl)-D-glucosamine <=> UDP-N-acetylmuramate. UDP-N-acetylmuramate + NAD+ <=> UDP-N-acetyl-3-(1-carboxyvinyl)-D-glucosamine + NADH + H+ (R03191, EC 1.3.1.98). Catalysed by UDP-N-acetylmuramate dehydrogenase: FSW04_05560. Alternatively: UDP-N-acetylmuramate + NADP+ <=> UDP-N-acetyl-3-(1-carboxyvinyl)-D-glucosamine + NADPH + H+ (R03192, EC 1.3.1.98). Catalysed by UDP-N-acetylmuramate dehydrogenase: FSW04_05560.

[Tryptophan biosynthesis, chorismate => tryptophan (module M00023, complete in this genome)]
(1) Chorismate <=> Anthranilate. Chorismate + Ammonia <=> Anthranilate + Pyruvate + H2O (R00985, EC 4.1.3.27). Catalysed by anthranilate synthase component I: FSW04_19965; anthranilate synthase component II: FSW04_19960. Alternatively: Chorismate + L-Glutamine <=> Anthranilate + Pyruvate + L-Glutamate (R00986, EC 4.1.3.27). Catalysed by anthranilate synthase component I: FSW04_19965; anthranilate synthase component II: FSW04_19960.
(2) Anthranilate <=> N-(5-Phospho-D-ribosyl)anthranilate. N-(5-Phospho-D-ribosyl)anthranilate + Diphosphate <=> Anthranilate + 5-Phospho-alpha-D-ribose 1-diphosphate (R01073, EC 2.4.2.18). Catalysed by anthranilate phosphoribosyltransferase: trpD (FSW04_19955).
(3) N-(5-Phospho-D-ribosyl)anthranilate <=> 1-(2-Carboxyphenylamino)-1-deoxy-D-ribulose 5-phosphate (R03509, EC 5.3.1.24). Catalysed by phosphoribosylanthranilate isomerase: FSW04_19940.
(4) 1-(2-Carboxyphenylamino)-1-deoxy-D-ribulose 5-phosphate <=> Indoleglycerol phosphate. 1-(2-Carboxyphenylamino)-1-deoxy-D-ribulose 5-phosphate <=> Indoleglycerol phosphate + CO2 + H2O (R03508, EC 4.1.1.48). Catalysed by indole-3-glycerol phosphate synthase: trpC (FSW04_19950).
(5) Indoleglycerol phosphate <=> L-Tryptophan. L-Serine + Indoleglycerol phosphate <=> L-Tryptophan + D-Glyceraldehyde 3-phosphate + H2O (R02722, EC 4.2.1.20). Catalysed by tryptophan synthase alpha chain: FSW04_19925; tryptophan synthase beta chain: trpB (FSW04_19935); tryptophan synthase beta chain: FSW04_24830.

[Ornithine biosynthesis, glutamate => ornithine (module M00028, complete in this genome)]
(1) L-Glutamate <=> N-Acetyl-L-glutamate. Acetyl-CoA + L-Glutamate <=> CoA + N-Acetyl-L-glutamate (R00259, EC 2.3.1.1). Catalysed by glutamate N-acetyltransferase / amino-acid N-acetyltransferase: argJ (FSW04_15440).
(2) N-Acetyl-L-glutamate <=> N-Acetyl-L-glutamate 5-phosphate. ATP + N-Acetyl-L-glutamate <=> ADP + N-Acetyl-L-glutamate 5-phosphate (R02649, EC 2.7.2.8). Catalysed by acetylglutamate kinase: argB (FSW04_15445).
(3) N-Acetyl-L-glutamate 5-phosphate <=> N-Acetyl-L-glutamate 5-semialdehyde. N-Acetyl-L-glutamate 5-semialdehyde + Orthophosphate + NADP+ <=> N-Acetyl-L-glutamate 5-phosphate + NADPH + H+ (R03443, EC 1.2.1.38). Catalysed by N-acetyl-gamma-glutamyl-phosphate reductase: FSW04_15435.
(4) N-Acetyl-L-glutamate 5-semialdehyde <=> N-Acetylornithine. N-Acetylornithine + 2-Oxoglutarate <=> N-Acetyl-L-glutamate 5-semialdehyde + L-Glutamate (R02283, EC 2.6.1.11). Catalysed by acetylornithine/N-succinyldiaminopimelate aminotransferase: FSW04_15450.
(5) N-Acetylornithine <=> L-Ornithine. N-Acetylornithine + H2O <=> Acetate + L-Ornithine (R00669, EC 3.5.1.16). Catalysed by acetylornithine deacetylase: FSW04_17415. Alternatively: N-Acetylornithine + L-Glutamate <=> L-Ornithine + N-Acetyl-L-glutamate (R02282, EC 2.3.1.35). Catalysed by glutamate N-acetyltransferase / amino-acid N-acetyltransferase: argJ.

[Threonine biosynthesis, aspartate => homoserine => threonine (module M00018, complete in this genome)]
(1) L-Aspartate <=> 4-Phospho-L-aspartate. ATP + L-Aspartate <=> ADP + 4-Phospho-L-aspartate (R00480, EC 2.7.2.4). Catalysed by aspartate kinase: FSW04_07600.
(2) 4-Phospho-L-aspartate <=> L-Aspartate 4-semialdehyde. L-Aspartate 4-semialdehyde + Orthophosphate + NADP+ <=> 4-Phospho-L-aspartate + NADPH + H+ (R02291, EC 1.2.1.11). Catalysed by aspartate-semialdehyde dehydrogenase: FSW04_07605.
(3) L-Aspartate 4-semialdehyde <=> L-Homoserine. L-Homoserine + NAD+ <=> L-Aspartate 4-semialdehyde + NADH + H+ (R01773, EC 1.1.1.3). Catalysed by homoserine dehydrogenase: FSW04_22280. Alternatively: L-Homoserine + NADP+ <=> L-Aspartate 4-semialdehyde + NADPH + H+ (R01775, EC 1.1.1.3). Catalysed by homoserine dehydrogenase: FSW04_22280.
(4) L-Homoserine <=> O-Phospho-L-homoserine. ATP + L-Homoserine <=> ADP + O-Phospho-L-homoserine (R01771, EC 2.7.1.39). Catalysed by homoserine kinase: thrB (FSW04_22270).
(5) O-Phospho-L-homoserine <=> L-Threonine. O-Phospho-L-homoserine + H2O <=> L-Threonine + Orthophosphate (R01466, EC 4.2.3.1). Catalysed by threonine synthase: FSW04_15870, FSW04_22275.

[Lycopene biosynthesis, geranylgeranyl-PP => lycopene (module M00097, complete in this genome)]
(1) Geranylgeranyl diphosphate <=> Prephytoene diphosphate. 2 Geranylgeranyl diphosphate <=> Diphosphate + Prephytoene diphosphate (R02065, EC 2.5.1.32). Catalysed by 15-cis-phytoene synthase: FSW04_19985, FSW04_24305.
(2) Prephytoene diphosphate <=> 15-cis-Phytoene. Prephytoene diphosphate <=> Diphosphate + 15-cis-Phytoene (R04218, EC 2.5.1.32). Catalysed by 15-cis-phytoene synthase: FSW04_19985, FSW04_24305.
(3) 15-cis-Phytoene <=> 15,9'-dicis-Phytofluene. Reaction R09653. No gene is listed for this step.
(4) 15,9'-dicis-Phytofluene <=> 9,15,9'-tricis-zeta-Carotene. Reaction R09654. No gene is listed for this step.
(5) 9,15,9'-tricis-zeta-Carotene <=> 9,9'-dicis-zeta-Carotene. Reaction R09655. No gene is listed for this step.
(6) 9,9'-dicis-zeta-Carotene <=> 7,9,9'-tricis-Neurosporene. Reaction R09656. No gene is listed for this step.
(7) 7,9,9'-tricis-Neurosporene <=> 7,9,7',9'-tetracis-Lycopene. Reaction R09658. No gene is listed for this step.
(8) 7,9,7',9'-tetracis-Lycopene <=> Lycopene. Reaction R07512. No gene is listed for this step.
(9) From the product of step 2: 15-cis-Phytoene <=> all-trans-Phytofluene. 15-cis-Phytoene + Acceptor <=> all-trans-Phytofluene + Reduced acceptor (R09692, EC 1.3.99.28, 1.3.99.29, 1.3.99.31). Catalysed by phytoene desaturase: FSW04_25205.
(10) all-trans-Phytofluene <=> all-trans-zeta-Carotene. all-trans-Phytofluene + Acceptor <=> all-trans-zeta-Carotene + Reduced acceptor (R04787, EC 1.3.99.28, 1.3.99.29, 1.3.99.31). Catalysed by phytoene desaturase: FSW04_25205.
(11) all-trans-zeta-Carotene <=> all-trans-Neurosporene. all-trans-zeta-Carotene + Reduced acceptor + Oxygen <=> all-trans-Neurosporene + 2 H2O + Acceptor (R04798, EC 1.3.99.26, 1.3.99.28, 1.3.99.31). Catalysed by phytoene desaturase: FSW04_25205.
(12) all-trans-Neurosporene <=> Lycopene. all-trans-Neurosporene + Reduced acceptor + Oxygen <=> Lycopene + Acceptor + 2 H2O (R04800, EC 1.3.99.26, 1.3.99.31). Catalysed by phytoene desaturase: FSW04_25205.

[Adenine ribonucleotide degradation, AMP => Urate (module M00958, complete in this genome)]
(1) AMP <=> IMP. Reaction R00181. No gene is listed for this step.
(2) IMP <=> Inosine. IMP + H2O <=> Inosine + Orthophosphate (R01126, EC 3.1.3.5). Catalysed by 5'/3'-nucleotidase: surE (FSW04_23595).
(3) From the substrate of step 1: AMP <=> Adenosine. AMP + H2O <=> Adenosine + Orthophosphate (R00183, EC 3.1.3.5). Catalysed by 5'/3'-nucleotidase: surE.
(4) Adenosine <=> Inosine. Adenosine + H2O <=> Inosine + Ammonia (R01560, EC 3.5.4.4). Catalysed by adenosine deaminase: add (FSW04_08335); purine-nucleoside/S-methyl-5'-thioadenosine phosphorylase / adenosine deaminase: FSW04_17255.
(5) Inosine <=> Hypoxanthine. Inosine + Orthophosphate <=> Hypoxanthine + alpha-D-Ribose 1-phosphate (R01863, EC 2.4.2.1). Catalysed by purine-nucleoside phosphorylase: FSW04_08325; purine-nucleoside/S-methyl-5'-thioadenosine phosphorylase / adenosine deaminase: FSW04_17255.
(6) Hypoxanthine <=> Xanthine. Hypoxanthine + NAD+ + H2O <=> Xanthine + NADH + H+ (R01768, EC 1.17.1.4). Catalysed by xanthine dehydrogenase YagR molybdenum-binding subunit: FSW04_12950; xanthine dehydrogenase YagS FAD-binding subunit: FSW04_12945; xanthine dehydrogenase YagT iron-sulfur-binding subunit: FSW04_12940.
(7) Xanthine <=> Urate. Xanthine + NAD+ + H2O <=> Urate + NADH + H+ (R02103, EC 1.17.1.4). Catalysed by xanthine dehydrogenase YagR molybdenum-binding subunit: FSW04_12950; xanthine dehydrogenase YagS FAD-binding subunit: FSW04_12945; xanthine dehydrogenase YagT iron-sulfur-binding subunit: FSW04_12940.

[Guanine ribonucleotide biosynthesis, IMP => GDP,GTP (module M00050, complete in this genome)]
(1) IMP <=> Xanthosine 5'-phosphate. IMP + NAD+ + H2O <=> Xanthosine 5'-phosphate + NADH + H+ (R01130, EC 1.1.1.205). Catalysed by IMP dehydrogenase: FSW04_21785.
(2) Xanthosine 5'-phosphate <=> GMP. ATP + Xanthosine 5'-phosphate + Ammonia <=> AMP + Diphosphate + GMP (R01230, EC 6.3.5.2). Catalysed by GMP synthase (glutamine-hydrolysing): guaA (FSW04_21780). Alternatively: ATP + Xanthosine 5'-phosphate + L-Glutamine + H2O <=> AMP + Diphosphate + GMP + L-Glutamate (R01231, EC 6.3.5.2). Catalysed by GMP synthase (glutamine-hydrolysing): guaA.
(3) GMP <=> GDP. ATP + GMP <=> ADP + GDP (R00332, EC 2.7.4.8). Catalysed by guanylate kinase: FSW04_15955.
(4) GDP <=> GTP. ATP + GDP <=> ADP + GTP (R00330, EC 2.7.4.6). Catalysed by nucleoside-diphosphate kinase: FSW04_20325.

[Pyrimidine ribonucleotide biosynthesis, UMP => UDP/UTP,CDP/CTP (module M00052, complete in this genome)]
(1) UMP <=> UDP. ATP + UMP <=> ADP + UDP (R00158, EC 2.7.4.22). Catalysed by uridylate kinase: FSW04_17060.
(2) UDP <=> UTP. ATP + UDP <=> ADP + UTP (R00156, EC 2.7.4.6). Catalysed by nucleoside-diphosphate kinase: FSW04_20325.
(3) UTP <=> CTP. ATP + UTP + Ammonia <=> ADP + Orthophosphate + CTP (R00571, EC 6.3.4.2). Catalysed by CTP synthase: FSW04_17825. Alternatively: ATP + UTP + L-Glutamine + H2O <=> ADP + Orthophosphate + CTP + L-Glutamate (R00573, EC 6.3.4.2). Catalysed by CTP synthase: FSW04_17825.
(4) CTP <=> CDP. ATP + CDP <=> ADP + CTP (R00570, EC 2.7.4.6). Catalysed by nucleoside-diphosphate kinase: FSW04_20325.

[Coenzyme A biosynthesis, pantothenate => CoA (module M00120, complete in this genome)]
(1) Pantothenate <=> D-4'-Phosphopantothenate. ATP + Pantothenate <=> ADP + D-4'-Phosphopantothenate (R03018, EC 2.7.1.33). Catalysed by type III pantothenate kinase: FSW04_22785.
(2) D-4'-Phosphopantothenate <=> (R)-4'-Phosphopantothenoyl-L-cysteine. CTP + D-4'-Phosphopantothenate + L-Cysteine <=> CMP + Diphosphate + (R)-4'-Phosphopantothenoyl-L-cysteine (R04231, EC 6.3.2.5). Catalysed by phosphopantothenoylcysteine decarboxylase / phosphopantothenate---cysteine ligase: coaBC (FSW04_15965).
